One subsystem of Path2Models BMID000000140846, a genome-scale metabolic model of Zymomonas mobilis subsp. mobilis (strain NCIB 11163): 4 reactions and 5 genes.
The model assigns no subsystems; reactions are grouped by the KEGG pathway of their KEGG reaction, so a group may be only a fragment of its pathway. Arrows are two-way because the pipeline did not curate directions.

- 2-oxoglutarate + L-phenylalanine <=> keto-phenylpyruvate + L-glutamate in the intracellular. L-Phenylalanine:2-oxoglutarate aminotransferase (EC 2.6.1.1, 2.6.1.24, 2.6.1.42, 2.6.1.5, 2.6.1.57, 2.6.1.58, 2.6.1.60, 2.6.1.7, 2.6.1.9), encoded by Za10_0361 or Za10_0693 or Za10_0825 or Za10_1175 or Za10_0896. KEGG R00694.
- H2O + NAD(+) + L-phenylalanine <=> H(+) + NADH(2-) + NH4(+) + keto-phenylpyruvate in the intracellular. L-phenylalanine:NAD+ oxidoreductase (deaminating) (EC 1.4.1.20, 1.4.1.9), encoded by Za10_0361 or Za10_0693 or Za10_0825 or Za10_0896 or Za10_1175. KEGG R00688.
- H2O + dioxygen + L-phenylalanine <=> NH4(+) + keto-phenylpyruvate + hydrogen peroxide in the intracellular. L-Phenylalanine:oxygen oxidoreductase (deaminating) (EC 1.4.3.2), encoded by Za10_0361 or Za10_0693 or Za10_0825 or Za10_0896 or Za10_1175. KEGG R00689.
- pyruvate + L-phenylalanine <=> keto-phenylpyruvate + L-alanine zwitterion in the intracellular. L-phenylalanine:pyruvate aminotransferase (EC 2.6.1.58), encoded by Za10_0361 or Za10_0693 or Za10_0825 or Za10_0896 or Za10_1175. KEGG R00692.

Subsystem: Phenylalanine metabolism